Amino sugar and nucleotide sugar metabolism in an organism or community that the file does not name
Subsystem of bin20.mdl (vicru93/Community-scale-metabolic-modelling-in-AD), a genome-scale metabolic model of an organism or community that the file does not name. It holds 10 reactions and 26 genes.
The model file names no subsystems; reactions are grouped by the subsystem or pathway that their identifiers have in BiGG, VMH, KEGG or MetaCyc, so a group may be only a fragment of its pathway.

1. N-Acetyl-D-glucosamine-6-phosphate amidohydrolase (rxn01484_c0), EC 3.5.1.25
   H2O + N-Acetyl-D-glucosamine 6-phosphate <=> Acetate + D-Glucosamine phosphate  (cytosol)
   Genes: bin20_SPAdes_re-assembly_contigs.fa_assembly.RAST.CDS.2108 and bin20_SPAdes_re-assembly_contigs.fa_assembly.RAST.CDS.1933 and bin20_SPAdes_re-assembly_contigs.fa_assembly.RAST.CDS.1933_mRNA and bin20_SPAdes_re-assembly_contigs.fa_assembly.RAST.CDS.2108_mRNA

2. D-glucosamine-6-phosphate aminohydrolase (ketol isomerizing) (rxn00552_c0), EC 3.5.99.6
   H2O + D-Glucosamine phosphate => NH3 + D-fructose-6-phosphate  (cytosol)
   Genes: bin20_SPAdes_re-assembly_contigs.fa_assembly.RAST.CDS.1618 and bin20_SPAdes_re-assembly_contigs.fa_assembly.RAST.CDS.2213_mRNA and bin20_SPAdes_re-assembly_contigs.fa_assembly.RAST.CDS.1618_mRNA and bin20_SPAdes_re-assembly_contigs.fa_assembly.RAST.CDS.2213

3. D-Glucosamine 1-phosphate 1,6-phosphomutase (rxn01485_c0), EC 5.4.2.10
   D-Glucosamine1-phosphate <=> D-Glucosamine phosphate  (cytosol)
   Genes: bin20_SPAdes_re-assembly_contigs.fa_assembly.RAST.CDS.2175_mRNA and bin20_SPAdes_re-assembly_contigs.fa_assembly.RAST.CDS.1347 and bin20_SPAdes_re-assembly_contigs.fa_assembly.RAST.CDS.1347_mRNA and bin20_SPAdes_re-assembly_contigs.fa_assembly.RAST.CDS.2175

4. UDP-N-acetylmuramate:NADP+ oxidoreductase (rxn02285_c0), EC 1.1.1.158, 1.3.1.98
   NADP + UDP-MurNAc <=> NADPH + H+ + UDP-N-acetylglucosamine enolpyruvate  (cytosol)
   Genes: (bin20_SPAdes_re-assembly_contigs.fa_assembly.RAST.CDS.1021 and bin20_SPAdes_re-assembly_contigs.fa_assembly.RAST.CDS.1021_mRNA) or bin20_SPAdes_re-assembly_contigs.fa_assembly.RAST.CDS.1021

5. Acetyl-CoA:D-glucosamine-1-phosphate N-acetyltransferase (rxn03638_c0), EC 2.3.1.157
   Acetyl-CoA + D-Glucosamine1-phosphate => CoA + H+ + N-Acetyl-D-glucosamine1-phosphate  (cytosol)
   Genes: bin20_SPAdes_re-assembly_contigs.fa_assembly.RAST.CDS.577 and bin20_SPAdes_re-assembly_contigs.fa_assembly.RAST.CDS.577_mRNA

6. UTP:N-acetyl-alpha-D-glucosamine-1-phosphate uridylyltransferase (rxn00293_c0), EC 2.7.7.23
   UTP + N-Acetyl-D-glucosamine1-phosphate => PPi + UDP-N-acetylglucosamine  (cytosol)
   Genes: bin20_SPAdes_re-assembly_contigs.fa_assembly.RAST.CDS.577 and bin20_SPAdes_re-assembly_contigs.fa_assembly.RAST.CDS.577_mRNA

7. UDP-N-acetyl-D-glucosamine 2-epimerase (rxn00292_c0), EC 3.2.1.183, 5.1.3.14
   H2O + UDP-N-acetylglucosamine => UDP + N-Acetyl-D-mannosamine  (cytosol)
   Genes: bin20_SPAdes_re-assembly_contigs.fa_assembly.RAST.CDS.2265 and bin20_SPAdes_re-assembly_contigs.fa_assembly.RAST.CDS.2265_mRNA

8. UDP-N-acetyl-D-glucosamine 2-epimerase (rxn00297_c0), EC 5.1.3.14
   UDP-N-acetylglucosamine <=> UDP-N-acetyl-D-mannosamine  (cytosol)
   Genes: bin20_SPAdes_re-assembly_contigs.fa_assembly.RAST.CDS.2265 and bin20_SPAdes_re-assembly_contigs.fa_assembly.RAST.CDS.2265_mRNA

9. Phosphoenolpyruvate:UDP-N-acetyl-D-glucosamine 1-carboxyvinyl-transferase (rxn00461_c0), EC 2.5.1.7
   UDP-N-acetylglucosamine + Phosphoenolpyruvate => Phosphate + UDP-N-acetylglucosamine enolpyruvate  (cytosol)
   Genes: bin20_SPAdes_re-assembly_contigs.fa_assembly.RAST.CDS.2815 and bin20_SPAdes_re-assembly_contigs.fa_assembly.RAST.CDS.1089 and bin20_SPAdes_re-assembly_contigs.fa_assembly.RAST.CDS.2815_mRNA and bin20_SPAdes_re-assembly_contigs.fa_assembly.RAST.CDS.1089_mRNA and bin20_SPAdes_re-assembly_contigs.fa_assembly.RAST.CDS.504_mRNA and bin20_SPAdes_re-assembly_contigs.fa_assembly.RAST.CDS.504

10. UDP-N-acetyl-D-glucosamine:NAD+ 6-oxidoreductase (rxn00298_c0), EC 1.1.1.136
   H2O + 2 NAD + UDP-N-acetylglucosamine <=> 2 NADH + 3 H+ + UDP-N-acetyl-D-glucosaminouronate  (cytosol)
   Genes: bin20_SPAdes_re-assembly_contigs.fa_assembly.RAST.CDS.1981 and bin20_SPAdes_re-assembly_contigs.fa_assembly.RAST.CDS.1981_mRNA

Genes: bin20_SPAdes_re-assembly_contigs.fa_assembly.RAST.CDS.2265, bin20_SPAdes_re-assembly_contigs.fa_assembly.RAST.CDS.2265_mRNA, bin20_SPAdes_re-assembly_contigs.fa_assembly.RAST.CDS.2108, bin20_SPAdes_re-assembly_contigs.fa_assembly.RAST.CDS.1933, bin20_SPAdes_re-assembly_contigs.fa_assembly.RAST.CDS.1933_mRNA, bin20_SPAdes_re-assembly_contigs.fa_assembly.RAST.CDS.2108_mRNA, bin20_SPAdes_re-assembly_contigs.fa_assembly.RAST.CDS.1618, bin20_SPAdes_re-assembly_contigs.fa_assembly.RAST.CDS.2213_mRNA, bin20_SPAdes_re-assembly_contigs.fa_assembly.RAST.CDS.1618_mRNA, bin20_SPAdes_re-assembly_contigs.fa_assembly.RAST.CDS.2213, bin20_SPAdes_re-assembly_contigs.fa_assembly.RAST.CDS.1021, bin20_SPAdes_re-assembly_contigs.fa_assembly.RAST.CDS.1021_mRNA, bin20_SPAdes_re-assembly_contigs.fa_assembly.RAST.CDS.2815, bin20_SPAdes_re-assembly_contigs.fa_assembly.RAST.CDS.1089, bin20_SPAdes_re-assembly_contigs.fa_assembly.RAST.CDS.2815_mRNA, bin20_SPAdes_re-assembly_contigs.fa_assembly.RAST.CDS.1089_mRNA, bin20_SPAdes_re-assembly_contigs.fa_assembly.RAST.CDS.504_mRNA, bin20_SPAdes_re-assembly_contigs.fa_assembly.RAST.CDS.504, bin20_SPAdes_re-assembly_contigs.fa_assembly.RAST.CDS.1981, bin20_SPAdes_re-assembly_contigs.fa_assembly.RAST.CDS.1981_mRNA, bin20_SPAdes_re-assembly_contigs.fa_assembly.RAST.CDS.577, bin20_SPAdes_re-assembly_contigs.fa_assembly.RAST.CDS.577_mRNA, bin20_SPAdes_re-assembly_contigs.fa_assembly.RAST.CDS.2175_mRNA, bin20_SPAdes_re-assembly_contigs.fa_assembly.RAST.CDS.1347, bin20_SPAdes_re-assembly_contigs.fa_assembly.RAST.CDS.1347_mRNA, bin20_SPAdes_re-assembly_contigs.fa_assembly.RAST.CDS.2175